Clostridium difficile CD196 (cgj-tang/MAMBO_MCMC_run): Purine metabolism
Organism: Clostridioides difficile CD196
3 reactions and 1 gene.
The model file names no subsystems; reactions are grouped by the subsystem or pathway that their identifiers have in BiGG, VMH, KEGG or MetaCyc, so a group may be only a fragment of its pathway.

- Allantoin [extracellular] + H+ [extracellular] <=> Allantoin [cytosol] + H+ [cytosol]. Allatoin transport in via proton symport, encoded by 645462.11.peg.1737.
- Glycine + 2 H+ + NADH + phosphate => Acetyl phosphate + H2O + NAD+ + Ammonium in the cytosol. Glycine reductase (EC 1.21.4.2), no gene assigned.
- ATP + IDP(3-) <=> ADP + ITP(3-) in the cytosol. nucleoside-diphosphate kinase (ATP:IDP) (EC 2.7.4.6), no gene assigned.